Organism: Escherichia coli SE15
Category: Metabolite Pathway / Metabolic
Propagated by homology from SMP0002063

## Description
Fructosamines are compounds that result from glycation reactions between a sugar and a primary amine, followed by isomerization via the Amadori rearrangement. In fructoselysine degradation, fructoselysine firstly converts to 1-[(5-Amino-5-carboxypentyl)amino]-1-deoxyfructose by protein frlC, and then 1-[(5-Amino-5-carboxypentyl)amino]-1-deoxyfructose is transformed to fructoselysine-6-phosphate by fructoselysine kinase which is powered by ATP. Fructoselysine-6-phosphate finally degrades to β-D-Glucose 6-phosphate and L-lysine by fructoselysine 6-phosphate deglycase.

Pathway: Fructoselysine and Psicoselysine Degradation (SMP0475138)